# Cardiolipin Biosynthesis CL(i-14:0/i-14:0/i-17:0/21:0) (SMP0505638)

Organism: Mus musculus
Category: Metabolite Pathway / Metabolic

## Description
Cardiolipin (CL) is an important component of the inner mitochondrial membrane where it constitutes about 20% of the total lipid composition. It is essential for the optimal function of numerous enzymes that are involved in mitochondrial energy metabolism (Wikipedia). Cardiolipin biosynthesis occurs mainly in the mitochondria, but there also exists an alternative synthesis route for CDP-diacylglycerol that takes place in the endoplasmic reticulum. This second route may supplement this pathway. All membrane-localized enzymes are coloured dark green in the image. First, dihydroxyacetone phosphate (or glycerone phosphate) from glycolysis is used by the cytosolic enzyme glycerol-3-phosphate dehydrogenase [NAD(+)] to synthesize sn-glycerol 3-phosphate. Second, the mitochondrial outer membrane enzyme glycerol-3-phosphate acyltransferase esterifies an acyl-group to the sn-1 position of sn-glycerol 3-phosphate to form 1-acyl-sn-glycerol 3-phosphate (lysophosphatidic acid or LPA). Third, the enzyme 1-acyl-sn-glycerol-3-phosphate acyltransferase converts LPA into phosphatidic acid (PA or 1,2-diacyl-sn-glycerol 3-phosphate) by esterifying an acyl-group to the sn-2 position of the glycerol backbone. PA is then transferred to the inner mitochondrial membrane to continue cardiolipin synthesis. Fourth, magnesium-dependent phosphatidate cytidylyltransferase catalyzes the conversion of PA into CDP-diacylglycerol. Fifth, CDP-diacylglycerol--glycerol-3-phosphate 3-phosphatidyltransferase synthesizes phosphatidylglycerophosphate (PGP). Sixth, phosphatidylglycerophosphatase and protein-tyrosine phosphatase dephosphorylates PGP to form phosphatidylglycerol (PG). Last, cardiolipin synthase catalyzes the synthesis of cardiolipin by transferring a phosphatidyl group from a second CDP-diacylglycerol to PG. It requires a divalent metal cation cofactor.

## References
PMID 3027100, PMID 3755721, PMID 3015943, PMID 1721057, PMID 16682971, PMID 16141072